Cardiolipin Biosynthesis CL(10:0/i-17:0/22:0/a-25:0) (SMP0181963, PW183655)

Organism: Homo sapiens
Category: Metabolite Pathway / Metabolic

Summary:
Cardiolipin (CL) is an important component of the inner mitochondrial membrane where it constitutes about 20% of the total lipid composition. It is essential for the optimal function of numerous enzymes that are involved in mitochondrial energy metabolism (Wikipedia). Cardiolipin biosynthesis occurs mainly in the mitochondria, but there also exists an alternative synthesis route for CDP-diacylglycerol that takes place in the endoplasmic reticulum. This second route may supplement this pathway. All membrane-localized enzymes are coloured dark green in the image. First, dihydroxyacetone phosphate (or glycerone phosphate) from glycolysis is used by the cytosolic enzyme glycerol-3-phosphate dehydrogenase [NAD(+)] to synthesize sn-glycerol 3-phosphate. Second, the mitochondrial outer membrane enzyme glycerol-3-phosphate acyltransferase esterifies an acyl-group to the sn-1 position of sn-glycerol 3-phosphate to form 1-acyl-sn-glycerol 3-phosphate (lysophosphatidic acid or LPA). Third, the enzyme 1-acyl-sn-glycerol-3-phosphate acyltransferase converts LPA into phosphatidic acid (PA or 1,2-diacyl-sn-glycerol 3-phosphate) by esterifying an acyl-group to the sn-2 position of the glycerol backbone. PA is then transferred to the inner mitochondrial membrane to continue cardiolipin synthesis. Fourth, magnesium-dependent phosphatidate cytidylyltransferase catalyzes the conversion of PA into CDP-diacylglycerol. Fifth, CDP-diacylglycerol--glycerol-3-phosphate 3-phosphatidyltransferase synthesizes phosphatidylglycerophosphate (PGP). Sixth, phosphatidylglycerophosphatase and protein-tyrosine phosphatase dephosphorylates PGP to form phosphatidylglycerol (PG). Last, cardiolipin synthase catalyzes the synthesis of cardiolipin by transferring a phosphatidyl group from a second CDP-diacylglycerol to PG. It requires a divalent metal cation cofactor.

References:
PMID 16678169, PMID 21173190, PMID 22409430, PMID 18238778, PMID 24549054, PMID 7772607, PMID 14702039, PMID 17974005